One subsystem of Blautia obeum ATCC 29174 (cgj-tang/MAMBO_MCMC_run), a genome-scale metabolic model of Blautia obeum ATCC 29174: 7 reactions and 11 genes.
The model file names no subsystems; reactions are grouped by the subsystem or pathway that their identifiers have in BiGG, VMH, KEGG or MetaCyc, so a group may be only a fragment of its pathway.

1. adenosylhomocysteinase, EC 3.3.1.1
   S-Adenosyl-L-homocysteine + H2O <=> Adenosine + L-homocysteine  (cytosol)
   Genes: g.1354.peg.2308

2. 5-MethyltetrahydrofolateL-homocysteine S-methyltransferase, EC 2.1.1.13
   5-Methyltetrahydrofolate + L-homocysteine <=> H+ + L-methionine + 5,6,7,8-Tetrahydrofolate  (cytosol)
   Genes: g.1354.peg.2592

3. S-adenosylhomocysteine nucleosidase reversible, EC 3.2.2.9
   S-Adenosyl-L-homocysteine + H2O <=> Adenine + S-Ribosyl-L-homocysteine  (cytosol)
   Genes: (g.1354.peg.1272 or g.1354.peg.1615) and (g.1354.peg.1272 or g.1354.peg.1615)

4. 3-Mercaptolactate:NAD+ oxidoreductase, EC 1.1.1.27
   3-Mercaptolactate + NAD+ <=> H+ + 3-mercaptopyruvate + NADH  (cytosol)
   Genes: g.1354.peg.1772

5. Serine acetyltransferase (EC 2.3.1.30)
   Acetyl-CoA + L-serine => O-Acetyl-L-serine + CoA  (cytosol)
   Genes: g.1354.peg.2233 or g.1354.peg.2364

6. cysteine synthase (Thiosulfate), EC 2.5.1.47
   O-Acetyl-L-serine + Reduced thioredoxin + thiosulfate(2-) <=> acetate + L-cysteine + H+ + Sulfite + Oxidized thioredoxin  (cytosol)
   Genes: g.1354.peg.2973 or g.1354.peg.2214

7. L-serine ammonia-lyase Glycine, serine and threonine metabolism EC:4.3.1.17
   L-serine => Ammonium + pyruvate  (cytosol)
   Genes: g.1354.peg.332 and g.1354.peg.728

Genes: g.1354.peg.2308, g.1354.peg.1272, g.1354.peg.1615, g.1354.peg.2973, g.1354.peg.2214, g.1354.peg.1772, g.1354.peg.2592, g.1354.peg.2233, g.1354.peg.2364, g.1354.peg.332, g.1354.peg.728

Subsystem: Methionine and cysteine metabolism